# Cardiolipin Biosynthesis CL(16:0/22:5(7Z,10Z,13Z,16Z,19Z)/16:1(9Z)/18:4(6Z,9Z,12Z,15Z)) (SMP0282338)

Organism: Mus musculus
Category: Metabolite Pathway / Metabolic

## Description
Cardiolipin (CL) is an important component of the inner mitochondrial membrane where it constitutes about 20% of the total lipid composition. It is essential for the optimal function of numerous enzymes that are involved in mitochondrial energy metabolism (Wikipedia). Cardiolipin biosynthesis occurs mainly in the mitochondria, but there also exists an alternative synthesis route for CDP-diacylglycerol that takes place in the endoplasmic reticulum. This second route may supplement this pathway. All membrane-localized enzymes are coloured dark green in the image. First, dihydroxyacetone phosphate (or glycerone phosphate) from glycolysis is used by the cytosolic enzyme glycerol-3-phosphate dehydrogenase [NAD(+)] to synthesize sn-glycerol 3-phosphate. Second, the mitochondrial outer membrane enzyme glycerol-3-phosphate acyltransferase esterifies an acyl-group to the sn-1 position of sn-glycerol 3-phosphate to form 1-acyl-sn-glycerol 3-phosphate (lysophosphatidic acid or LPA). Third, the enzyme 1-acyl-sn-glycerol-3-phosphate acyltransferase converts LPA into phosphatidic acid (PA or 1,2-diacyl-sn-glycerol 3-phosphate) by esterifying an acyl-group to the sn-2 position of the glycerol backbone. PA is then transferred to the inner mitochondrial membrane to continue cardiolipin synthesis. Fourth, magnesium-dependent phosphatidate cytidylyltransferase catalyzes the conversion of PA into CDP-diacylglycerol. Fifth, CDP-diacylglycerol--glycerol-3-phosphate 3-phosphatidyltransferase synthesizes phosphatidylglycerophosphate (PGP). Sixth, phosphatidylglycerophosphatase and protein-tyrosine phosphatase dephosphorylates PGP to form phosphatidylglycerol (PG). Last, cardiolipin synthase catalyzes the synthesis of cardiolipin by transferring a phosphatidyl group from a second CDP-diacylglycerol to PG. It requires a divalent metal cation cofactor.

## Proteins
Glycerol-3-phosphate dehydrogenase [NAD(+)], cytoplasmic (Gpd1, P13707); Glycerol-3-phosphate dehydrogenase [NAD(+)], cytoplasmic (Gpd1, Q5DTS5); 1-Acyl-sn-glycerol-3-phosphate acyltransferase epsilon (Agpat5, Q9D1E8); 1-acyl-sn-glycerol-3-phosphate acyltransferase epsilon (Agpat5, Q8CGN6); Phosphatidate cytidylyltransferase 2 (Cds2, Q99L43); Phosphatidate cytidylyltransferase 2 (Cds2, Q6NSU1); CDP-diacylglycerol--glycerol-3-phosphate 3-phosphatidyltransferase, mitochondrial (Pgs1, Q8BHF7); CDP-diacylglycerol--glycerol-3-phosphate 3-phosphatidyltransferase, mitochondrial (Pgs1, Q8R4R7); Phosphatidylglycerophosphatase and protein-tyrosine phosphatase 1 (Ptpmt1, Q66GT5); Phosphatidylglycerophosphatase and protein-tyrosine phosphatase 1 (Ptpmt1, Q9D622); Glycerol-3-phosphate acyltransferase; Cardiolipin synthase

## Genes in the diagram
Gpam, Crls1

## Metabolites
CDP-DG(16:0/22:5(7Z,10Z,13Z,16Z,19Z)); Clupanodonoyl-CoA; Coenzyme A; Cytidine monophosphate; Cytidine triphosphate; Dihydroxyacetone phosphate; Glycerol 3-phosphate; Hydrogen Ion; LysoPA(16:0/0:0); NAD; NADH; PA(16:0/22:5(7Z,10Z,13Z,16Z,19Z)); PG(16:0/16:0); PGP(16:0/22:5(7Z,10Z,13Z,16Z,19Z)); Phosphate; Pyrophosphate; Water

## Reactions among these elements
1. Dihydroxyacetone phosphate + NADH => Glycerol 3-phosphate + NAD; enzyme: Glycerol-3-phosphate dehydrogenase [NAD(+)], cytoplasmic (Gpd1)
2. LysoPA(16:0/0:0) + Clupanodonoyl-CoA => PA(16:0/22:5(7Z,10Z,13Z,16Z,19Z)) + Coenzyme A; enzyme: 1-Acyl-sn-glycerol-3-phosphate acyltransferase epsilon (Agpat5)
3. Cytidine triphosphate + PA(16:0/22:5(7Z,10Z,13Z,16Z,19Z)) => Pyrophosphate + CDP-DG(16:0/22:5(7Z,10Z,13Z,16Z,19Z)); enzyme: Phosphatidate cytidylyltransferase 2 (Cds2)
4. CDP-DG(16:0/22:5(7Z,10Z,13Z,16Z,19Z)) + Glycerol 3-phosphate => PGP(16:0/22:5(7Z,10Z,13Z,16Z,19Z)) + Cytidine monophosphate; enzyme: CDP-diacylglycerol--glycerol-3-phosphate 3-phosphatidyltransferase, mitochondrial (Pgs1)

## References
PMID 3027100, PMID 3755721, PMID 3015943, PMID 1721057, PMID 16682971, PMID 16141072